Limonene and pinene degradation in Rickettsia typhi str. TH1527
Subsystem of 1003201.3 (emmamglass/PATHGENN), a genome-scale metabolic model of Rickettsia typhi str. TH1527. It holds 3 reactions and 2 genes.
The model file names no subsystems; reactions are grouped by the subsystem or pathway that their identifiers have in BiGG, VMH, KEGG or MetaCyc, so a group may be only a fragment of its pathway.
The model names genes by KEGG entries, such as rty:RT0547. These are probably homologs, not this organism's own genes.

1. Perillyl-alcohol:NAD+ oxidoreductase (rxn02772_c), EC 1.1.1.144
   Perillyl alcohol + NAD <=> Perillaldehyde + NADH + H+  (cytosol)
   Genes: ag:AAC25032

2. trans-2-Methyl-5-isopropylhexa-2,5-dienoyl-CoA hydro-lyase (rxn04275_c), EC 4.2.1.17
   trans-2-Methyl-5-isopropylhexa-2,5-dienoyl-CoA + H2O <=> 3-Hydroxy-2,6-dimethyl-5-methylene-heptanoyl-CoA  (cytosol)
   Genes: rty:RT0547

3. cis-2-Methyl-5-isopropylhexa-2,5-dienoyl-CoA hydro-lyase (rxn04274_c), EC 4.2.1.17
   cis-2-Methyl-5-isopropylhexa-2,5-dienoyl-CoA + H2O <=> 3-Hydroxy-2,6-dimethyl-5-methylene-heptanoyl-CoA  (cytosol)
   Genes: rty:RT0547

Genes: ag:AAC25032, rty:RT0547